One subsystem of SRR9206320.asm1 (Gibbons-Lab/2021_microbiome_course_data), a genome-scale metabolic model of an organism or community that the file does not name: 3 reactions and 4 genes.
The model file names no subsystems; reactions are grouped by the subsystem or pathway that their identifiers have in BiGG, VMH, KEGG or MetaCyc, so a group may be only a fragment of its pathway.

1. Dihydrofolate reductase (NAD+), EC 1.5.1.3
   7,8-Dihydrofolate + H+ + NADH -> NAD+ + 5,6,7,8-Tetrahydrofolate  (cytosol)
   Genes: k141_93_28
   KEGG R00936; MetaNetX MNXR97402

2. Glycine cleavage complex, EC 2.1.2.10
   S Aminomethyldihydrolipoylprotein CH6NS2X + 5,6,7,8-Tetrahydrofolate -> Dihydrolipolprotein H2S2X + 5,10-Methylenetetrahydrofolate + Ammonium  (cytosol)
   Genes: k141_28_1 or (k141_134_9 and k141_28_1)
   KEGG R04125; MetaNetX MNXR100068

3. FGFT_1
   N1-(5-Phospho-D-ribosyl)glycinamide + H2O + 5,10-Methenyltetrahydrofolate -> N2-Formyl-N1-(5-phospho-D-ribosyl)glycinamide + 2 H+ + 5,6,7,8-Tetrahydrofolate  (cytosol)
   Genes: k141_216_32

Subsystem: One carbon pool by folate